KBase model GCF_000014225.1: Reactions with no subsystem (part 1 of 2)
Organism: Paraglaciecola sp. T6c
223 reactions and 212 genes.

1. palmitoyl-lipoteichoic acid synthesis (n=24), linked, glucose substituted, EC 2.4.1.52
   24 UDP-glucose + Palmitoyllipoteichoic acid (n=24), linked, unsubstituted ⇌ 24 UDP + Palmitoyllipoteichoic acid (n=24), linked, glucose substituted  (cytosol)
   Genes: PATL_RS05540

2. FACOAL160(ISO), EC 6.2.1.3
   ATP + CoA + fa6 → PPi + AMP + fa6coa  (cytosol)
   Genes: PATL_RS05085 and PATL_RS15750 and PATL_RS01640 and PATL_RS20750 and PATL_RS00800 and PATL_RS19510 and PATL_RS07005 and PATL_RS14340

3. isohexadecanoyl-1-acylglycerol-3-phosphate O-acyltransferase, EC 2.3.1.51
   fa6coa + 1-isohexadecanoyl-sn-glycerol 3-phosphate → CoA + H+ + 1,2-diisohexadecanoyl-sn-glycerol 3-phosphate  (cytosol)
   Genes: PATL_RS05265

4. isohexadecanoyl-phosphatidate cytidylyltransferase, EC 2.7.7.41
   CTP + 1,2-diisohexadecanoyl-sn-glycerol 3-phosphate ⇌ PPi + H+ + CDP-1,2-diisohexadecanoylglycerol  (cytosol)
   Genes: PATL_RS06385

5. isohexadecanoyl-CDPdiacylglycerol-serine O-phosphatidyltransferase, EC 2.7.8.8
   L-Serine + CDP-1,2-diisohexadecanoylglycerol → CMP + 2 H+ + Diisohexadecanoylphosphatidylserine  (cytosol)
   Genes: PATL_RS06820

6. isohexadecanoyl-phosphatidylserine decarboxylase, EC 4.1.1.65
   2 H+ + Diisohexadecanoylphosphatidylserine ⇌ CO2 + Diisohexadecanoylphosphatidylethanolamine  (cytosol)
   Genes: PATL_RS17860

7. isohexadecanoyl-CDPdiacylglycerol:sn-glycerol-3-phosphate 3-phosphatidyltransferase, EC 2.7.8.5
   Glycerol-3-phosphate + CDP-1,2-diisohexadecanoylglycerol ⇌ CMP + Diisohexadecanoylphosphatidylglycerophosphate  (cytosol)
   Genes: PATL_RS12510

8. isohexadecanoyl-Phosphatidylglycerophosphate phosphohydrolase, EC 3.1.3.27
   H2O + Diisohexadecanoylphosphatidylglycerophosphate → Phosphate + H+ + Diisohexadecanoylphosphatidylglycerol  (cytosol)
   Genes: PATL_RS06705

9. isohexadecanoyl-cardiolipin synthase
   2 Diisohexadecanoylphosphatidylglycerol ⇌ Glycerol + Isohexadecanoylcardiolipin (B. subtilis)  (cytosol)
   Genes: PATL_RS07515

10. stearoyl-cardiolipin synthase
   2 Phosphatidylglycerol dioctadecanoyl ⇌ Glycerol + Stearoylcardiolipin (B. subtilis)  (cytosol)
   Genes: PATL_RS07515

11. isoheptadecanoyl-cardiolipin synthase
   2 Diisoheptadecanoylphosphatidylglycerol ⇌ Glycerol + Isoheptadecanoylcardiolipin (B. subtilis)  (cytosol)
   Genes: PATL_RS07515

12. anteisoheptadecanoyl-cardiolipin synthase
   2 Dianteisoheptadecanoylphosphatidylglycerol ⇌ Glycerol + Anteisoheptadecanoylcardiolipin (B. subtilis)  (cytosol)
   Genes: PATL_RS07515

13. myristoyl-cardiolipin synthase
   2 Phosphatidylglycerol ditetradecanoyl ⇌ Glycerol + Myristoylcardiolipin (B. subtilis)  (cytosol)
   Genes: PATL_RS07515

14. isopentadecanoyl-cardiolipin synthase
   2 Diisopentadecanoylphosphatidylglycerol ⇌ Glycerol + Isopentadecanoylcardiolipin (B. subtilis)  (cytosol)
   Genes: PATL_RS07515

15. palmitoyl-cardiolipin synthase
   2 Phosphatidylglycerol dihexadecanoyl ⇌ Glycerol + Palmitoylcardiolipin (B. subtilis)  (cytosol)
   Genes: PATL_RS07515

16. isotetradecanoyl-cardiolipin synthase
   2 Diisotetradecanoylphosphatidylglycerol ⇌ Glycerol + Isotetradecanoylcardiolipin (B. subtilis)  (cytosol)
   Genes: PATL_RS07515

17. anteisopentadecanoyl-cardiolipin synthase
   2 Dianteisopentadecanoylphosphatidylglycerol ⇌ Glycerol + Anteisopentadecanoylcardiolipin (B. subtilis)  (cytosol)
   Genes: PATL_RS07515

18. GramNegativeBiomass auto biomass
   35.5403 H2O + 40.1102 ATP + 0.00309647 NAD + 0.00309647 NADP + 0.00309647 CoA + 0.00309647 FAD + 0.00309647 Pyridoxal phosphate + 0.00309647 S-Adenosyl-L-methionine + 0.219088 L-Glutamate + 0.00309647 Heme + 0.00309647 Mn2+ + 0.50987 Glycine + 0.00309647 Zn2+ + 0.427934 L-Alanine + 0.135407 GTP + 0.285438 L-Lysine + 0.200831 L-Aspartate + 0.00309647 GSH + 0.00309647 Sulfate + 0.246697 L-Arginine + 0.0841036 CTP + 0.219088 L-Glutamine + 0.179456 L-Serine + 0.00309647 TPP + 0.00309647 Cu2+ + 0.127801 L-Methionine + 0.0908319 UTP + 0.00309647 Ca2+ + 0.0472019 L-Tryptophan + 0.154519 L-Phenylalanine + 0.120677 L-Tyrosine + 0.0761465 L-Cysteine + 0.00309647 Tetrahydrofolate + 0.00309647 Cl- + 0.375389 L-Leucine + 0.0177519 dATP + 0.00309647 Putrescine + 0.0792636 L-Histidine + 0.184355 L-Proline + 0.200831 L-Asparagine + 0.00309647 Co2+ + 0.352233 L-Valine + 0.211073 L-Threonine + 0.00309647 Calomide + 0.00309647 10-Formyltetrahydrofolate + 0.00309647 K+ + 0.00309647 Riboflavin + 0.0142912 dGTP + 0.00309647 Mg + 0.00309647 Spermidine + 0.241799 L-Isoleucine + 0.00309647 5-Methyltetrahydrofolate + 0.0142912 dCTP + 0.0177519 TTP + 0.00309647 Siroheme + 0.0250106 Bactoprenyl diphosphate + 0.00309647 Fe2+ + 0.00309647 fe3 + 0.00309647 ACP + 0.00309647 2-Demethylmenaquinone 8 + 0.0250106 core oligosaccharide lipid A + 0.00309647 Menaquinone 8 + 0.010648 phosphatidylethanolamine dioctadecanoyl + 0.010648 Phosphatidylglycerol dioctadecanoyl + 0.00309647 Ubiquinone-8 + 0.0250106 Peptidoglycan polymer (n subunits) + 0.010648 Diisoheptadecanoylphosphatidylethanolamine + 0.010648 Dianteisoheptadecanoylphosphatidylethanolamine + 0.010648 Diisoheptadecanoylphosphatidylglycerol + 0.010648 Dianteisoheptadecanoylphosphatidylglycerol + 0.010648 Stearoylcardiolipin (B. subtilis) + 0.010648 Isoheptadecanoylcardiolipin (B. subtilis) + 0.010648 Anteisoheptadecanoylcardiolipin (B. subtilis) + Protein biosynthesis + DNA replication + RNA transcription → 40 ADP + 39.9969 Phosphate + 0.484604 PPi + 40 H+ + 0.00309647 Dimethylbenzimidazole + 0.00309647 Cobinamide + Biomass + 0.00309647 apo-ACP + 0.0250106 Peptidoglycan polymer (n-1 subunits)  (cytosol)

19. Peptidoglycan subunit synthesis
   Undecaprenyl-diphospho-N-acetylmuramoyl--N-acetylglucosamine-L-ala-D-glu-meso-2-6-diaminopimeloyl-D-ala-D-ala + Peptidoglycan polymer (n-1 subunits) ⇌ Bactoprenyl diphosphate + Peptidoglycan polymer (n subunits)  (cytosol)
   Genes: PATL_RS03690 and PATL_RS02520

20. isohexadecanoyl-glycerol-3-phosphate O-acyltransferase, EC 2.3.1.15
   Glycerol-3-phosphate + fa6coa → CoA + 1-isohexadecanoyl-sn-glycerol 3-phosphate  (cytosol)
   Genes: PATL_RS21790 or (PATL_RS05330 and PATL_RS10850)

21. 14-methyl-pentadecanoyl-ACP:[acyl-carrier-protein] transferase, EC 2.3.1.0
   CoA + 2 H+ + 14-methyl-pentadecanoyl-ACP ⇌ fa6coa + ACP  (cytosol)
   Genes: PATL_RS10840

22. [Acyl-carrier-protein] acetyltransferase
   CoA + Myristoyl-ACP ⇌ Myristoyl-CoA + ACP  (cytosol)
   Genes: PATL_RS10840

23. myristoyl-glycerol-3-phosphate O-acyltransferase, EC 2.3.1.15
   Glycerol-3-phosphate + Myristoyl-CoA → CoA + 1-tetradecanoyl-sn-glycerol 3-phosphate  (cytosol)
   Genes: PATL_RS21790 or (PATL_RS05330 and PATL_RS10850)

24. myristoyl-1-acylglycerol-3-phosphate O-acyltransferase, EC 2.3.1.51
   H+ + Myristoyl-CoA + 1-tetradecanoyl-sn-glycerol 3-phosphate → CoA + 1,2-ditetradecanoyl-sn-glycerol 3-phosphate  (cytosol)
   Genes: PATL_RS05265

25. stearyl-ACP:[acyl-carrier-protein] transferase, EC 2.3.1.3
   CoA + H+ + Octodecanoyl-ACP ⇌ strcoa + ACP  (cytosol)
   Genes: PATL_RS10840

26. stearoyl-1-acylglycerol-3-phosphate O-acyltransferase, EC 2.3.1.51
   H+ + strcoa + 1-octadecanoyl-sn-glycerol 3-phosphate → CoA + 1,2-dioctadecanoyl-sn-glycerol 3-phosphate  (cytosol)
   Genes: PATL_RS05265

27. 13-methyl-tetra-decanoyl-ACP:[acyl-carrier-protein] transferase, EC 2.3.1.0
   CoA + 2 H+ + 13-methyl-tetra-decanoyl-ACP ⇌ fa3coa + ACP  (cytosol)
   Genes: PATL_RS10840

28. isopentadecanoyl-glycerol-3-phosphate O-acyltransferase, EC 2.3.1.15
   Glycerol-3-phosphate + fa3coa → CoA + 1-isopentadecanoyl-sn-glycerol 3-phosphate  (cytosol)
   Genes: PATL_RS21790 or (PATL_RS05330 and PATL_RS10850)

29. isopentadecanoyl-1-acylglycerol-3-phosphate O-acyltransferase, EC 2.3.1.51
   fa3coa + 1-isopentadecanoyl-sn-glycerol 3-phosphate → CoA + H+ + 1,2-diisopentadecanoyl-sn-glycerol 3-phosphate  (cytosol)
   Genes: PATL_RS05265

30. isopentadecanoyl-phosphatidate cytidylyltransferase, EC 2.7.7.41
   CTP + 1,2-diisopentadecanoyl-sn-glycerol 3-phosphate ⇌ PPi + H+ + CDP-1,2-diisopentadecanoylglycerol  (cytosol)
   Genes: PATL_RS06385

31. isopentadecanoyl-CDPdiacylglycerol:sn-glycerol-3-phosphate 3-phosphatidyltransferase, EC 2.7.8.5
   Glycerol-3-phosphate + CDP-1,2-diisopentadecanoylglycerol ⇌ CMP + Diisopentadecanoylphosphatidylglycerophosphate  (cytosol)
   Genes: PATL_RS12510

32. isopentadecanoyl-Phosphatidylglycerophosphate phosphohydrolase, EC 3.1.3.27
   H2O + Diisopentadecanoylphosphatidylglycerophosphate → Phosphate + H+ + Diisopentadecanoylphosphatidylglycerol  (cytosol)
   Genes: PATL_RS06705

33. isopentadecanoyl-CDPdiacylglycerol-serine O-phosphatidyltransferase, EC 2.7.8.8
   L-Serine + CDP-1,2-diisopentadecanoylglycerol → CMP + 2 H+ + Diisopentadecanoylphosphatidylserine  (cytosol)
   Genes: PATL_RS06820

34. isopentadecanoyl-phosphatidylserine decarboxylase, EC 4.1.1.65
   2 H+ + Diisopentadecanoylphosphatidylserine ⇌ CO2 + Diisopentadecanoylphosphatidylethanolamine  (cytosol)
   Genes: PATL_RS17860

35. 2-methylbutanoyl-CoA:[acyl-carrier-protein] transferase, EC 2.3.1.0
   2-Methylbutyryl-CoA + ACP ⇌ CoA + H+ + 2-methylbutyryl-ACP  (cytosol)
   Genes: PATL_RS10840

36. 4-methyl-3-oxo-hexanoyl-ACP:malonyl-[acyl-carrier-protein] C-acyltransferase (decarboxylating), EC 2.3.1.0
   Malonyl-acyl-carrierprotein- + 2-methylbutyryl-ACP → CO2 + ACP + 4-methyl-3-oxo-hexanoyl-ACP  (cytosol)
   Genes: PATL_RS16905 and PATL_RS10825 and PATL_RS10845 and PATL_RS19345

37. 2-methylpropionyl-CoA:[acyl-carrier-protein] transferase, EC 2.3.1.0
   Isobutyryl-CoA + ACP ⇌ CoA + H+ + isobutyryl-ACP  (cytosol)
   Genes: PATL_RS10840

38. 2-methylpropionyl-ACP:malonyl-[acyl-carrier-protein] C-acyltransferase (decarboxylating), EC 2.3.1.0
   Malonyl-acyl-carrierprotein- + isobutyryl-ACP → CO2 + ACP + 4-methyl-3-oxo-pentanoyl-ACP  (cytosol)
   Genes: PATL_RS10825 and PATL_RS16905 and PATL_RS19345 and PATL_RS10845

39. 14-methyl-hexa-decanoyl-ACP:[acyl-carrier-protein] transferase, EC 2.3.1.0
   CoA + 2 H+ + 14-methyl-hexa-decanoyl-ACP ⇌ fa12coa + ACP  (cytosol)
   Genes: PATL_RS10840

40. anteisoheptadecanoyl-1-acylglycerol-3-phosphate O-acyltransferase, EC 2.3.1.51
   fa12coa + 1-anteisoheptadecanoyl-sn-glycerol 3-phosphate → CoA + H+ + 1,2-dianteisoheptadecanoyl-sn-glycerol 3-phosphate  (cytosol)
   Genes: PATL_RS05265

41. anteisoheptadecanoyl-phosphatidate cytidylyltransferase, EC 2.7.7.41
   CTP + 1,2-dianteisoheptadecanoyl-sn-glycerol 3-phosphate ⇌ PPi + H+ + CDP-1,2-dianteisoheptadecanoylglycerol  (cytosol)
   Genes: PATL_RS06385

42. anteisoheptadecanoyl-CDPdiacylglycerol-serine O-phosphatidyltransferase, EC 2.7.8.8
   L-Serine + CDP-1,2-dianteisoheptadecanoylglycerol → CMP + 2 H+ + Dianteisoheptadecanoylphosphatidylserine  (cytosol)
   Genes: PATL_RS06820

43. anteisoheptadecanoyl-phosphatidylserine decarboxylase, EC 4.1.1.65
   2 H+ + Dianteisoheptadecanoylphosphatidylserine ⇌ CO2 + Dianteisoheptadecanoylphosphatidylethanolamine  (cytosol)
   Genes: PATL_RS17860

44. anteisoheptadecanoyl-CDPdiacylglycerol:sn-glycerol-3-phosphate 3-phosphatidyltransferase, EC 2.7.8.5
   Glycerol-3-phosphate + CDP-1,2-dianteisoheptadecanoylglycerol ⇌ CMP + Dianteisoheptadecanoylphosphatidylglycerophosphate  (cytosol)
   Genes: PATL_RS12510

45. anteisoheptadecanoyl-Phosphatidylglycerophosphate phosphohydrolase, EC 3.1.3.27
   H2O + Dianteisoheptadecanoylphosphatidylglycerophosphate → Phosphate + H+ + Dianteisoheptadecanoylphosphatidylglycerol  (cytosol)
   Genes: PATL_RS06705

46. anteisoheptadecanoyl-glycerol-3-phosphate O-acyltransferase, EC 2.3.1.15
   Glycerol-3-phosphate + fa12coa → CoA + 1-anteisoheptadecanoyl-sn-glycerol 3-phosphate  (cytosol)
   Genes: PATL_RS21790 or (PATL_RS05330 and PATL_RS10850)

47. 12-methyl-tetra-decanoyl-ACP:[acyl-carrier-protein] transferase, EC 2.3.1.0
   CoA + 2 H+ + 12-methyl-tetra-decanoyl-ACP ⇌ fa4coa + ACP  (cytosol)
   Genes: PATL_RS10840

48. anteisopentadecanoyl-glycerol-3-phosphate O-acyltransferase, EC 2.3.1.15
   Glycerol-3-phosphate + fa4coa → CoA + 1-anteisopentadecanoyl-sn-glycerol 3-phosphate  (cytosol)
   Genes: PATL_RS21790 or (PATL_RS05330 and PATL_RS10850)

49. anteisopentadecanoyl-1-acylglycerol-3-phosphate O-acyltransferase, EC 2.3.1.51
   fa4coa + 1-anteisopentadecanoyl-sn-glycerol 3-phosphate → CoA + H+ + 1,2-dianteisopentadecanoyl-sn-glycerol 3-phosphate  (cytosol)
   Genes: PATL_RS05265

50. anteisopentadecanoyl-phosphatidate cytidylyltransferase, EC 2.7.7.41
   CTP + 1,2-dianteisopentadecanoyl-sn-glycerol 3-phosphate ⇌ PPi + H+ + CDP-1,2-dianteisopentadecanoylglycerol  (cytosol)
   Genes: PATL_RS06385

51. anteisopentadecanoyl-CDPdiacylglycerol-serine O-phosphatidyltransferase, EC 2.7.8.8
   L-Serine + CDP-1,2-dianteisopentadecanoylglycerol → CMP + 2 H+ + Dianteisopentadecanoylphosphatidylserine  (cytosol)
   Genes: PATL_RS06820

52. anteisopentadecanoyl-phosphatidylserine decarboxylase, EC 4.1.1.65
   2 H+ + Dianteisopentadecanoylphosphatidylserine ⇌ CO2 + Dianteisopentadecanoylphosphatidylethanolamine  (cytosol)
   Genes: PATL_RS17860

53. anteisopentadecanoyl-CDPdiacylglycerol:sn-glycerol-3-phosphate 3-phosphatidyltransferase, EC 2.7.8.5
   Glycerol-3-phosphate + CDP-1,2-dianteisopentadecanoylglycerol ⇌ CMP + Dianteisopentadecanoylphosphatidylglycerophosphate  (cytosol)
   Genes: PATL_RS12510

54. anteisopentadecanoyl-Phosphatidylglycerophosphate phosphohydrolase, EC 3.1.3.27
   H2O + Dianteisopentadecanoylphosphatidylglycerophosphate → Phosphate + H+ + Dianteisopentadecanoylphosphatidylglycerol  (cytosol)
   Genes: PATL_RS06705

55. 12-methyl-tridecanoyl-ACP:[acyl-carrier-protein] transferase, EC 2.3.1.0
   CoA + 2 H+ + 12-methyl-tridecanoyl-ACP ⇌ fa1coa + ACP  (cytosol)
   Genes: PATL_RS10840

56. isotetradecanoyl-1-acylglycerol-3-phosphate O-acyltransferase, EC 2.3.1.51
   fa1coa + 1-isotetradecanoyl-sn-glycerol 3-phosphate → CoA + H+ + 1,2-diisotetradecanoyl-sn-glycerol 3-phosphate  (cytosol)
   Genes: PATL_RS05265

57. isotetradecanoyl-phosphatidate cytidylyltransferase, EC 2.7.7.41
   CTP + 1,2-diisotetradecanoyl-sn-glycerol 3-phosphate ⇌ PPi + H+ + CDP-1,2-diisotetradecanoylglycerol  (cytosol)
   Genes: PATL_RS06385

58. isotetradecanoyl-CDPdiacylglycerol-serine O-phosphatidyltransferase, EC 2.7.8.8
   L-Serine + CDP-1,2-diisotetradecanoylglycerol → CMP + 2 H+ + Diisotetradecanoylphosphatidylserine  (cytosol)
   Genes: PATL_RS06820

59. isotetradecanoyl-phosphatidylserine decarboxylase, EC 4.1.1.65
   2 H+ + Diisotetradecanoylphosphatidylserine ⇌ CO2 + Diisotetradecanoylphosphatidylethanolamine  (cytosol)
   Genes: PATL_RS17860

60. isotetradecanoyl-CDPdiacylglycerol:sn-glycerol-3-phosphate 3-phosphatidyltransferase, EC 2.7.8.5
   Glycerol-3-phosphate + CDP-1,2-diisotetradecanoylglycerol ⇌ CMP + Diisotetradecanoylphosphatidylglycerophosphate  (cytosol)
   Genes: PATL_RS12510

61. isotetradecanoyl-Phosphatidylglycerophosphate phosphohydrolase, EC 3.1.3.27
   H2O + Diisotetradecanoylphosphatidylglycerophosphate → Phosphate + H+ + Diisotetradecanoylphosphatidylglycerol  (cytosol)
   Genes: PATL_RS06705

62. isotetradecanoyl-glycerol-3-phosphate O-acyltransferase, EC 2.3.1.15
   Glycerol-3-phosphate + fa1coa → CoA + 1-isotetradecanoyl-sn-glycerol 3-phosphate  (cytosol)
   Genes: PATL_RS21790 or (PATL_RS05330 and PATL_RS10850)

63. 15-methyl-hexa-decanoyl-ACP:[acyl-carrier-protein] transferase, EC 2.3.1.0
   CoA + 2 H+ + 15-methyl-hexa-decanoyl-ACP ⇌ fa11coa + ACP  (cytosol)
   Genes: PATL_RS10840

64. isoheptadecanoyl-glycerol-3-phosphate O-acyltransferase, EC 2.3.1.15
   Glycerol-3-phosphate + fa11coa → CoA + 1-isoheptadecanoyl-sn-glycerol 3-phosphate  (cytosol)
   Genes: PATL_RS21790 or (PATL_RS05330 and PATL_RS10850)

65. isoheptadecanoyl-1-acylglycerol-3-phosphate O-acyltransferase, EC 2.3.1.51
   fa11coa + 1-isoheptadecanoyl-sn-glycerol 3-phosphate → CoA + H+ + 1,2-diisoheptadecanoyl-sn-glycerol 3-phosphate  (cytosol)
   Genes: PATL_RS05265

66. isoheptadecanoyl-phosphatidate cytidylyltransferase, EC 2.7.7.41
   CTP + 1,2-diisoheptadecanoyl-sn-glycerol 3-phosphate ⇌ PPi + H+ + CDP-1,2-diisoheptadecanoylglycerol  (cytosol)
   Genes: PATL_RS06385

67. isoheptadecanoyl-CDPdiacylglycerol-serine O-phosphatidyltransferase, EC 2.7.8.8
   L-Serine + CDP-1,2-diisoheptadecanoylglycerol → CMP + 2 H+ + Diisoheptadecanoylphosphatidylserine  (cytosol)
   Genes: PATL_RS06820

68. isoheptadecanoyl-phosphatidylserine decarboxylase, EC 4.1.1.65
   2 H+ + Diisoheptadecanoylphosphatidylserine ⇌ CO2 + Diisoheptadecanoylphosphatidylethanolamine  (cytosol)
   Genes: PATL_RS17860

69. isoheptadecanoyl-CDPdiacylglycerol:sn-glycerol-3-phosphate 3-phosphatidyltransferase, EC 2.7.8.5
   Glycerol-3-phosphate + CDP-1,2-diisoheptadecanoylglycerol ⇌ CMP + Diisoheptadecanoylphosphatidylglycerophosphate  (cytosol)
   Genes: PATL_RS12510

70. isoheptadecanoyl-Phosphatidylglycerophosphate phosphohydrolase, EC 3.1.3.27
   H2O + Diisoheptadecanoylphosphatidylglycerophosphate → Phosphate + H+ + Diisoheptadecanoylphosphatidylglycerol  (cytosol)
   Genes: PATL_RS06705

71. 3-methylbutanoyl-CoA:[acyl-carrier-protein] transferase, EC 2.3.1.0
   Isovaleryl-CoA + ACP ⇌ CoA + H+ + isovaleryl-ACP  (cytosol)
   Genes: PATL_RS10840

72. 3-methylbutanoyl-ACP:malonyl-[acyl-carrier-protein] C-acyltransferase (decarboxylating), EC 2.3.1.0
   Malonyl-acyl-carrierprotein- + isovaleryl-ACP → CO2 + ACP + 5-methyl-3-oxo-hexanoyl-ACP  (cytosol)
   Genes: PATL_RS10825 and PATL_RS16905 and PATL_RS19345 and PATL_RS10845

73. 5-methyl-3-oxo-hexanoyl-ACP:NADP+ oxidoreductase, EC 1.1.1.0
   NADPH + H+ + 5-methyl-3-oxo-hexanoyl-ACP ⇌ NADP + 5-methyl-3-hydroxy-hexanoyl-ACP  (cytosol)
   Genes: PATL_RS13920 and PATL_RS09760 and PATL_RS01075 and PATL_RS04855 and PATL_RS20745 and PATL_RS03930 and PATL_RS19665 and PATL_RS07210 and PATL_RS10835 and PATL_RS15745

74. 5-methyl-3-hydroxy-hexanoyl-ACP hydro-lyase, EC 4.2.1.0
   5-methyl-3-hydroxy-hexanoyl-ACP → H2O + 5-methyl-trans-hex-2-enoyl-ACP  (cytosol)

75. 5-methyl-trans-hex-2-enoyl-ACP:NADP+ oxidoreductase (A-specific), EC 1.3.1.0
   NADPH + H+ + 5-methyl-trans-hex-2-enoyl-ACP → NADP + 5-methyl-hexanoyl-ACP  (cytosol)

76. 5-methyl-hexanoyl-ACP:malonyl-[acyl-carrier-protein] C-acyltransferase (decarboxylating), EC 2.3.1.0
   Malonyl-acyl-carrierprotein- + 5-methyl-hexanoyl-ACP → CO2 + ACP + 7-methyl-3-oxo-octanoyl-ACP  (cytosol)
   Genes: PATL_RS10825 and PATL_RS16905 and PATL_RS19345 and PATL_RS10845

77. 7-methyl-3-oxo-octanoyl-ACP:NADP+ oxidoreductase, EC 1.1.1.0
   NADPH + H+ + 7-methyl-3-oxo-octanoyl-ACP ⇌ NADP + 7-methyl-3-hydroxy-octanoyl-ACP  (cytosol)
   Genes: PATL_RS13920 and PATL_RS09760 and PATL_RS01075 and PATL_RS04855 and PATL_RS20745 and PATL_RS03930 and PATL_RS19665 and PATL_RS07210 and PATL_RS10835 and PATL_RS15745

78. 7-methyl-3-hydroxy-octanoyl-ACP hydro-lyase, EC 4.2.1.0
   7-methyl-3-hydroxy-octanoyl-ACP → H2O + 7-methyl-trans-oct-2-enoyl-ACP  (cytosol)

79. 7-methyl-trans-oct-2-enoyl-ACP:NADP+ oxidoreductase (A-specific), EC 1.3.1.0
   NADPH + H+ + 7-methyl-trans-oct-2-enoyl-ACP → NADP + 7-methyl-octanoyl-ACP  (cytosol)

80. 7-methyl-octanoyl-ACP:malonyl-[acyl-carrier-protein] C-acyltransferase (decarboxylating), EC 2.3.1.0
   Malonyl-acyl-carrierprotein- + 7-methyl-octanoyl-ACP → CO2 + ACP + 9-methyl-3-oxo-decanoyl-ACP  (cytosol)
   Genes: PATL_RS16905 and PATL_RS10825 and PATL_RS10845 and PATL_RS19345

81. 9-methyl-3-oxo-decanoyl-ACP:NADP+ oxidoreductase, EC 1.1.1.0
   NADPH + H+ + 9-methyl-3-oxo-decanoyl-ACP ⇌ NADP + 9-methyl-3-hydroxy-decanoyl-ACP  (cytosol)
   Genes: PATL_RS13920 and PATL_RS09760 and PATL_RS01075 and PATL_RS04855 and PATL_RS20745 and PATL_RS03930 and PATL_RS19665 and PATL_RS07210 and PATL_RS10835 and PATL_RS15745

82. 9-methyl-3-hydroxy-decanoyl-ACP hydro-lyase, EC 4.2.1.0
   9-methyl-3-hydroxy-decanoyl-ACP → H2O + 9-methyl-trans-dec-2-enoyl-ACP  (cytosol)

83. 9-methyl-trans-dec-2-enoyl-ACP:NAD+ oxidoreductase (A-specific), EC 1.3.1.0
   NADH + H+ + 9-methyl-trans-dec-2-enoyl-ACP → NAD + 9-methyl-decanoyl-ACP  (cytosol)

84. 9-methyl-decanoyl-ACP:malonyl-[acyl-carrier-protein] C-acyltransferase (decarboxylating), EC 2.3.1.0
   Malonyl-acyl-carrierprotein- + 9-methyl-decanoyl-ACP → CO2 + ACP + 11-methyl-3-oxo-dodecanoyl-ACP  (cytosol)
   Genes: PATL_RS16905 and PATL_RS10825 and PATL_RS10845 and PATL_RS19345

85. 11-methyl-3-oxo-dodecanoyl-ACP:NADP+ oxidoreductase, EC 1.1.1.0
   NADPH + H+ + 11-methyl-3-oxo-dodecanoyl-ACP ⇌ NADP + 11-methyl-3-hydroxy-dodecanoyl-ACP  (cytosol)
   Genes: PATL_RS13920 and PATL_RS09760 and PATL_RS01075 and PATL_RS04855 and PATL_RS20745 and PATL_RS03930 and PATL_RS19665 and PATL_RS07210 and PATL_RS10835 and PATL_RS15745

86. 11-methyl-3-hydroxy-dodecanoyl-ACP hydro-lyase, EC 4.2.1.0
   11-methyl-3-hydroxy-dodecanoyl-ACP → H2O + 11-methyl-trans-dodec-2-enoyl-ACP  (cytosol)

87. 11-methyl-trans-dodec-2-enoyl-ACP:NAD+ oxidoreductase (A-specific), EC 1.3.1.0
   NADH + H+ + 11-methyl-trans-dodec-2-enoyl-ACP → NAD + 11-methyl-dodecanoyl-ACP  (cytosol)

88. 11-methyl-dodecanoyl-ACP:malonyl-[acyl-carrier-protein] C-acyltransferase (decarboxylating), EC 2.3.1.0
   Malonyl-acyl-carrierprotein- + 11-methyl-dodecanoyl-ACP → CO2 + ACP + 13-methyl-3-oxo-tetra-decanoyl-ACP  (cytosol)
   Genes: PATL_RS16905 and PATL_RS10825 and PATL_RS10845 and PATL_RS19345

89. 13-methyl-3-oxo-tetra-decanoyl-ACP:NADP+ oxidoreductase, EC 1.1.1.0
   NADPH + H+ + 13-methyl-3-oxo-tetra-decanoyl-ACP ⇌ NADP + 13-methyl-3-hydroxy-tetra-decanoyl-ACP  (cytosol)
   Genes: PATL_RS13920 and PATL_RS01075 and PATL_RS09760 and PATL_RS04855 and PATL_RS20745 and PATL_RS03930 and PATL_RS19665 and PATL_RS10835 and PATL_RS07210 and PATL_RS15745

90. 13-methyl-3-hydroxy-tetra-decanoyl-ACP hydro-lyase, EC 4.2.1.0
   13-methyl-3-hydroxy-tetra-decanoyl-ACP → H2O + 13-methyl-trans-tetra-dec-2-enoyl-ACP  (cytosol)

91. 13-methyl-trans-tetra-dec-2-enoyl-ACP:NAD+ oxidoreductase (A-specific), EC 1.3.1.0
   NADH + H+ + 13-methyl-trans-tetra-dec-2-enoyl-ACP → NAD + 13-methyl-tetra-decanoyl-ACP  (cytosol)

92. 13-methyl-tetra-decanoyl-ACP:malonyl-[acyl-carrier-protein] C-acyltransferase (decarboxylating), EC 2.3.1.0
   Malonyl-acyl-carrierprotein- + 13-methyl-tetra-decanoyl-ACP → CO2 + ACP + 15-methyl-3-oxo-hexa-decanoyl-ACP  (cytosol)
   Genes: PATL_RS16905 and PATL_RS10825 and PATL_RS10845 and PATL_RS19345

93. 15-methyl-3-oxo-hexa-decanoyl-ACP:NADP+ oxidoreductase, EC 1.1.1.0
   NADPH + H+ + 15-methyl-3-oxo-hexa-decanoyl-ACP ⇌ NADP + 15-methyl-3-hydroxy-hexa-decanoyl-ACP  (cytosol)
   Genes: PATL_RS13920 and PATL_RS01075 and PATL_RS09760 and PATL_RS04855 and PATL_RS20745 and PATL_RS03930 and PATL_RS19665 and PATL_RS10835 and PATL_RS07210 and PATL_RS15745

94. 15-methyl-3-hydroxy-hexa-decanoyl-ACP hydro-lyase, EC 4.2.1.0
   15-methyl-3-hydroxy-hexa-decanoyl-ACP → H2O + 15-methyl-trans-hexa-dec-2-enoyl-ACP  (cytosol)

95. 15-methyl-trans-hexa-dec-2-enoyl-ACP:NADP+ oxidoreductase (A-specific), EC 1.3.1.0
   NADPH + H+ + 15-methyl-trans-hexa-dec-2-enoyl-ACP → NADP + 15-methyl-hexa-decanoyl-ACP  (cytosol)

96. 4-methyl-3-oxo-pentanoyl-ACP:NADP+ oxidoreductase, EC 1.1.1.0
   NADPH + H+ + 4-methyl-3-oxo-pentanoyl-ACP ⇌ NADP + 4-methyl-3-hydroxy-pentanoyl-ACP  (cytosol)
   Genes: PATL_RS13920 and PATL_RS01075 and PATL_RS09760 and PATL_RS04855 and PATL_RS20745 and PATL_RS03930 and PATL_RS19665 and PATL_RS10835 and PATL_RS07210 and PATL_RS15745

97. 4-methyl-3-oxo-hexanoyl-ACP:NADP+ oxidoreductase, EC 1.1.1.0
   NADPH + H+ + 4-methyl-3-oxo-hexanoyl-ACP ⇌ NADP + 4-methyl-3-hydroxy-hexanoyl-ACP  (cytosol)
   Genes: PATL_RS13920 and PATL_RS09760 and PATL_RS01075 and PATL_RS04855 and PATL_RS20745 and PATL_RS03930 and PATL_RS19665 and PATL_RS07210 and PATL_RS10835 and PATL_RS15745

98. 4-methyl-3-hydroxy-hexanoyl-ACP hydro-lyase, EC 4.2.1.0
   4-methyl-3-hydroxy-hexanoyl-ACP → H2O + 4-methyl-trans-hex-2-enoyl-ACP  (cytosol)

99. 4-methyl-trans-hex-2-enoyl-ACP:NADP+ oxidoreductase (A-specific), EC 1.3.1.0
   NADPH + H+ + 4-methyl-trans-hex-2-enoyl-ACP → NADP + 4-methyl-hexanoyl-ACP  (cytosol)

100. 4-methyl-hexanoyl-ACP:malonyl-[acyl-carrier-protein] C-acyltransferase (decarboxylating), EC 2.3.1.0
   Malonyl-acyl-carrierprotein- + 4-methyl-hexanoyl-ACP → CO2 + ACP + 6-methyl-3-oxo-octanoyl-ACP  (cytosol)
   Genes: PATL_RS16905 and PATL_RS10825 and PATL_RS10845 and PATL_RS19345

101. 6-methyl-3-oxo-octanoyl-ACP:NADP+ oxidoreductase, EC 1.1.1.0
   NADPH + H+ + 6-methyl-3-oxo-octanoyl-ACP ⇌ NADP + 6-methyl-3-hydroxy-octanoyl-ACP  (cytosol)
   Genes: PATL_RS13920 and PATL_RS09760 and PATL_RS01075 and PATL_RS04855 and PATL_RS20745 and PATL_RS03930 and PATL_RS19665 and PATL_RS07210 and PATL_RS10835 and PATL_RS15745

102. 6-methyl-3-hydroxy-octanoyl-ACP hydro-lyase, EC 4.2.1.0
   6-methyl-3-hydroxy-octanoyl-ACP → H2O + 6-methyl-trans-oct-2-enoyl-ACP  (cytosol)

103. 6-methyl-trans-oct-2-enoyl-ACP:NAD+ oxidoreductase (A-specific), EC 1.3.1.0
   NADH + H+ + 6-methyl-trans-oct-2-enoyl-ACP → NAD + 6-methyl-octanoyl-ACP  (cytosol)

104. 6-methyl-octanoyl-ACP:malonyl-[acyl-carrier-protein] C-acyltransferase (decarboxylating), EC 2.3.1.0
   Malonyl-acyl-carrierprotein- + 6-methyl-octanoyl-ACP → CO2 + ACP + 8-methyl-3-oxo-decanoyl-ACP  (cytosol)
   Genes: PATL_RS10825 and PATL_RS16905 and PATL_RS19345 and PATL_RS10845

105. 8-methyl-3-oxo-decanoyl-ACP:NADP+ oxidoreductase, EC 1.1.1.0
   NADPH + H+ + 8-methyl-3-oxo-decanoyl-ACP ⇌ NADP + 8-methyl-3-hydroxy-decanoyl-ACP  (cytosol)
   Genes: PATL_RS13920 and PATL_RS01075 and PATL_RS09760 and PATL_RS04855 and PATL_RS20745 and PATL_RS03930 and PATL_RS19665 and PATL_RS10835 and PATL_RS07210 and PATL_RS15745

106. 8-methyl-3-hydroxy-decanoyl-ACP hydro-lyase, EC 4.2.1.0
   8-methyl-3-hydroxy-decanoyl-ACP → H2O + 8-methyl-trans-dec-2-enoyl-ACP  (cytosol)

107. 8-methyl-trans-dec-2-enoyl-ACP:NAD+ oxidoreductase (A-specific), EC 1.3.1.0
   NADH + H+ + 8-methyl-trans-dec-2-enoyl-ACP → NAD + 8-methyl-decanoyl-ACP  (cytosol)

108. 8-methyl-decanoyl-ACP:malonyl-[acyl-carrier-protein] C-acyltransferase (decarboxylating), EC 2.3.1.0
   Malonyl-acyl-carrierprotein- + 8-methyl-decanoyl-ACP → CO2 + ACP + 10-methyl-3-oxo-dodecanoyl-ACP  (cytosol)
   Genes: PATL_RS16905 and PATL_RS10825 and PATL_RS10845 and PATL_RS19345

109. 10-methyl-3-oxo-dodecanoyl-ACP:NADP+ oxidoreductase, EC 1.1.1.0
   NADPH + H+ + 10-methyl-3-oxo-dodecanoyl-ACP ⇌ NADP + 10-methyl-3-hydroxy-dodecanoyl-ACP  (cytosol)
   Genes: PATL_RS13920 and PATL_RS01075 and PATL_RS09760 and PATL_RS04855 and PATL_RS20745 and PATL_RS03930 and PATL_RS19665 and PATL_RS10835 and PATL_RS07210 and PATL_RS15745

110. 10-methyl-3-hydroxy-dodecanoyl-ACP hydro-lyase, EC 4.2.1.0
   10-methyl-3-hydroxy-dodecanoyl-ACP → H2O + 10-methyl-trans-dodec-2-enoyl-ACP  (cytosol)

111. 10-methyl-trans-dodec-2-enoyl-ACP:NADP+ oxidoreductase (A-specific), EC 1.3.1.0
   NADPH + H+ + 10-methyl-trans-dodec-2-enoyl-ACP → NADP + 10-methyl-dodecanoyl-ACP  (cytosol)